Purine and Pyrimidine Biosynthesis in an organism or community that the file does not name
Subsystem of rBioNetDB (TheMEMOLab/SalmonMicrobialGenomeAtlas_SMGA), a genome-scale metabolic model of an organism or community that the file does not name. It holds 29 reactions.
The model file names no subsystems; reactions are grouped by the subsystem or pathway that their identifiers have in BiGG, VMH, KEGG or MetaCyc, so a group may be only a fragment of its pathway.

1. Phosphoribosylaminoimidazole carboxylase (mutase rxn) (AIRC3), EC 5.4.99.18
   5-amino-1-(5-phospho-D-ribosyl)imidazole-4-carboxylate <=> 5-phosphoribosyl-5-carboxyaminoimidazole  (cytosol)

2. Aminoimidazole riboside kinase (AIRSK)
   ATP C10H12N5O13P3 + Aminoimidazole-riboside => H+ + ADP C10H12N5O10P2 + 5-amino-1-(5-phospho-D-ribosyl)imidazole  (cytosol)

3. Phosphoribosylaminoimidazole carboxylase (AIRC2), EC 6.3.4.18
   ATP C10H12N5O13P3 + Bicarbonate + 5-amino-1-(5-phospho-D-ribosyl)imidazole => H+ + ADP C10H12N5O10P2 + Phosphate + 5-phosphoribosyl-5-carboxyaminoimidazole  (cytosol)

4. Aspartate carbamoyltransferase (ASPCT), EC 2.1.3.2
   L-Aspartate + Carbamoyl phosphate => H+ + Phosphate + N-Carbamoyl-L-aspartate  (cytosol)

5. Dihydroorotase (DHORTS), EC 3.5.2.3
   H2O + dhor_S <=> H+ + N-Carbamoyl-L-aspartate  (cytosol)

6. CTP synthase (glutamine) (CTPS2), EC 6.3.4.2
   H2O + ATP C10H12N5O13P3 + L-Glutamine + UTP C9H11N2O15P3 => 2 H+ + ADP C10H12N5O10P2 + Phosphate + L-Glutamate + CTP C9H12N3O14P3  (cytosol)

7. Dihydoorotic acid dehydrogenase (quinone8) (DHORD2)
   Ubiquinone-8 + dhor_S => Ubiquinol-8 + Orotate C5H3N2O4  (cytosol)

8. Orotate phosphoribosyltransferase (ORPT), EC 2.4.2.10
   Diphosphate + Orotidine 5'-phosphate <=> 5-Phospho-alpha-D-ribose 1-diphosphate + Orotate C5H3N2O4  (cytosol)

9. Glutamine phosphoribosyldiphosphate amidotransferase (GLUPRT), EC 2.4.2.14
   H2O + L-Glutamine + 5-Phospho-alpha-D-ribose 1-diphosphate => L-Glutamate + Diphosphate + 5-Phospho-beta-D-ribosylamine  (cytosol)

10. Phosphoribosylglycinamide synthase (PRAGSr), EC 6.3.4.13
   ATP C10H12N5O13P3 + Glycine + 5-Phospho-beta-D-ribosylamine <=> H+ + ADP C10H12N5O10P2 + Phosphate + N1-(5-Phospho-D-ribosyl)glycinamide  (cytosol)

11. Phosphoribosylglycinamide formyltransferase (GARFT), EC 2.1.2.2
   10-Formyltetrahydrofolate + N1-(5-Phospho-D-ribosyl)glycinamide <=> H+ + 5,6,7,8-Tetrahydrofolate + N2-Formyl-N1-(5-phospho-D-ribosyl)glycinamide  (cytosol)

12. Phosphoribosylformylglycinamidine synthase (PRFGS), EC 6.3.5.3
   H2O + ATP C10H12N5O13P3 + L-Glutamine + N2-Formyl-N1-(5-phospho-D-ribosyl)glycinamide => H+ + ADP C10H12N5O10P2 + Phosphate + L-Glutamate + 2-(Formamido)-N1-(5-phospho-D-ribosyl)acetamidine  (cytosol)

13. Phosphoribosylaminoimidazole synthase (PRAIS), EC 6.3.3.1
   ATP C10H12N5O13P3 + 2-(Formamido)-N1-(5-phospho-D-ribosyl)acetamidine => 2 H+ + ADP C10H12N5O10P2 + Phosphate + 5-amino-1-(5-phospho-D-ribosyl)imidazole  (cytosol)

14. Phosphoribosylaminoimidazolecarboxamide formyltransferase (AICART), EC 2.1.2.3
   10-Formyltetrahydrofolate + 5-Amino-1-(5-Phospho-D-ribosyl)imidazole-4-carboxamide <=> 5,6,7,8-Tetrahydrofolate + 5-Formamido-1-(5-phospho-D-ribosyl)imidazole-4-carboxamide  (cytosol)

15. IMP cyclohydrolase (IMPC), EC 2.1.2.3, 3.5.4.10
   H2O + IMP C10H11N4O8P <=> 5-Formamido-1-(5-phospho-D-ribosyl)imidazole-4-carboxamide  (cytosol)

16. GAR transformylase-T (GART), EC 2.1.2, 2.1.2.-
   ATP C10H12N5O13P3 + Formate + N1-(5-Phospho-D-ribosyl)glycinamide => H+ + ADP C10H12N5O10P2 + Phosphate + N2-Formyl-N1-(5-phospho-D-ribosyl)glycinamide  (cytosol)

17. Dihydroorotic acid (menaquinone-8) (DHORD5)
   Menaquinone 8 + dhor_S => Menaquinol 8 + Orotate C5H3N2O4  (cytosol)

18. Dihydoorotic acid dehydrogenase  irreversible (DHORDi), EC 1.3.99.11
   O2 + dhor_S => Hydrogen peroxide + Orotate C5H3N2O4  (cytosol)

19. Orotidine-5'-phosphate decarboxylase (OMPDC), EC 4.1.1.23
   H+ + Orotidine 5'-phosphate => CO2 + UMP C9H11N2O9P  (cytosol)

20. Phosphoribosylaminoimidazolesuccinocarboxamide synthase (PRASCSi), EC 6.3.2.6
   ATP C10H12N5O13P3 + 5-amino-1-(5-phospho-D-ribosyl)imidazole-4-carboxylate + L-Aspartate => H+ + ADP C10H12N5O10P2 + Phosphate + (S)-2-[5-Amino-1-(5-phospho-D-ribosyl)imidazole-4-carboxamido]succinate  (cytosol)

21. Adenylosuccinate lyase (ADSL2r), EC 4.3.2.2
   (S)-2-[5-Amino-1-(5-phospho-D-ribosyl)imidazole-4-carboxamido]succinate <=> Fumarate + 5-Amino-1-(5-Phospho-D-ribosyl)imidazole-4-carboxamide  (cytosol)

22. Adenylsuccinate lyase (ADSL1r), EC 4.3.2.2
   N6-(1,2-Dicarboxyethyl)-AMP <=> AMP C10H12N5O7P + Fumarate  (cytosol)

23. Fumarate dependent DHORD (DHORDfum), EC 1.3.98.1
   Fumarate + dhor_S => Succinate + Orotate C5H3N2O4  (cytosol)

24. YUMP synthetase (YUMPS)
   Alpha-D-Ribose 5-phosphate + Uracil <=> H2O + Pseudouridine 5 phosphate C9H11N2O9P  (cytosol)

25. Adenylosuccinate synthase (ADSS), EC 6.3.4.4
   L-Aspartate + GTP C10H12N5O14P3 + IMP C10H11N4O8P => 2 H+ + Phosphate + GDP C10H12N5O11P2 + N6-(1,2-Dicarboxyethyl)-AMP  (cytosol)

26. Guanylate kinase  GMPdATP (GK2), EC 2.7.4.8
   DATP C10H12N5O12P3 + GMP C10H12N5O8P <=> GDP C10H12N5O11P2 + DADP C10H12N5O9P2  (cytosol)

27. GMP reductase (GMPR), EC 1.7.1.7
   NADPH + 2 H+ + GMP C10H12N5O8P => NADP+ + Ammonium + IMP C10H11N4O8P  (cytosol)

28. IMP dehydrogenase (IMPD), EC 1.1.1.205
   H2O + NAD+ + IMP C10H11N4O8P => H+ + NADH + Xanthosine 5'-phosphate  (cytosol)

29. GMP synthase (GMPS2), EC 6.3.5.2
   H2O + ATP C10H12N5O13P3 + L-Glutamine + Xanthosine 5'-phosphate => 2 H+ + L-Glutamate + AMP C10H12N5O7P + Diphosphate + GMP C10H12N5O8P  (cytosol)